P3_A3 (Mvgnu/glyclact): Phenylalanine, tyrosine and tryptophan biosynthesis
Organism: an organism or community that the file does not name
3 reactions and 3 genes.
The model file names no subsystems; reactions are grouped by the subsystem or pathway that their identifiers have in BiGG, VMH, KEGG or MetaCyc, so a group may be only a fragment of its pathway.

1. Anthranilate synthase 2 (ANS2), EC 4.1.3.27
   Chorismate + Ammonium -> Anthranilate + H2O + H+ + Pyruvate  (cytosol)
   Genes: AGLDBDBL_00295 and AGLDBDBL_01804 and AGLDBDBL_01805

2. Prephenate transaminase (AROAT)
   L-Glutamate + H+ + Prephenate <-> L-Arogenate + 2-Oxoglutarate  (cytosol)

3. SKDH_1
   3-Dehydroshikimate + H+ + NADH -> NAD+ + Shikimate  (cytosol)

Genes: AGLDBDBL_00295, AGLDBDBL_01804, AGLDBDBL_01805